Reactions with no subsystem in an organism or community that the file does not name (part 2 of 2)
Subsystem of L_lactis_310 (DriesClose/Validation-PaRMMoSaHN), a genome-scale metabolic model of an organism or community that the file does not name. It holds 339 reactions and 106 genes.

- H2O [cytosol] + ATP [cytosol] + Hg2+ [cytosol] => Phosphate [cytosol] + H+ [cytosol] + ADP [cytosol] + Hg2+ [extracellular space]. Mercury (Hg+2) ABC transporter (periplasm), encoded by MAHDIM_00285.
- H+ [extracellular space] + L-Idonate [extracellular space] <=> H+ [cytosol] + L-Idonate [cytosol]. L-idonate transport via proton symport, reversible (periplasm) (EC 3.6.3.-), encoded by MAHDIM_12410. MetaNetX MNXR100803.
- H2O [cytosol] + ATP [cytosol] + K+ [extracellular space] => Phosphate [cytosol] + H+ [cytosol] + ADP [cytosol] + K+ [cytosol]. K(+)-importing ATPase (EC 3.6.3.10, 3.6.3.12, 7.2.2.d), encoded by MAHDIM_06775 or MAHDIM_07740 or MAHDIM_12725. MetaNetX MNXR100657.
- H2O [cytosol] + ATP [cytosol] + Maltotetraose [extracellular space] => Phosphate [cytosol] + H+ [cytosol] + ADP [cytosol] + Maltotetraose [cytosol]. maltotetraose transport via ABC system (periplasm) (EC 3.6.3.18, 7.5.2.1), encoded by MAHDIM_02740. MetaNetX MNXR101360.
- H2O [cytosol] + ATP [cytosol] + Mg [extracellular space] => Phosphate [cytosol] + H+ [cytosol] + ADP [cytosol] + Mg [cytosol]. Mg2+-importing ATPase (EC 3.6.3.2, 7.2.2.m), encoded by MAHDIM_07175 or MAHDIM_07740. MetaNetX MNXR101505.
- TRHL [extracellular space] + H+ [extracellular space] <=> H+ [cytosol] + TRHL [cytosol]. trehalose transport in via proton symporter, encoded by MAHDIM_08170 or MAHDIM_08180.
- H+ [extracellular space] + Sucrose [extracellular space] <=> H+ [cytosol] + Sucrose [cytosol]. sucrose transport in via proton symport, encoded by MAHDIM_08180. MetaNetX MNXR104640.
- Maltose [extracellular space] + H+ [extracellular space] <=> H+ [cytosol] + Maltose [cytosol]. maltose transport in via proton symport, encoded by MAHDIM_02740 or MAHDIM_08170 or MAHDIM_08180. MetaNetX MNXR101365.
- H+ [extracellular space] + D-Fructose [extracellular space] <=> H+ [cytosol] + D-Fructose [cytosol]. D-fructose transport in via proton symport, encoded by MAHDIM_08170 or MAHDIM_08180.
- H+ [extracellular space] + S-Adenosyl-L-methionine [extracellular space] <=> H+ [cytosol] + S-Adenosyl-L-methionine [cytosol]. S-adenosylmethionine permease SAM3, encoded by MAHDIM_12460.
- S-Adenosyl-L-methionine + Putrescine => CO2 + 5-Methylthioadenosine + Spermidine in the cytosol. Spermidine synthase, no gene assigned.
- Spermidine [cytosol] + H+ [extracellular space] => H+ [cytosol] + Spermidine [extracellular space]. spermidine transport in via proton antiport, encoded by MAHDIM_00935. MetaNetX MNXR104497.
- H2O [cytosol] + ATP [cytosol] + Spermidine [extracellular space] => Phosphate [cytosol] + H+ [cytosol] + ADP [cytosol] + Spermidine [cytosol]. spermidine transport via ABC system (EC 3.6.3.31), encoded by MAHDIM_06625. MetaNetX MNXR104494.
- Spermidine [extracellular space] + H+ [extracellular space] => H+ [cytosol] + Spermidine [cytosol]. Transport of spermidine, extracellular, encoded by MAHDIM_00935.
- H2O [cytosol] + ATP [cytosol] + Pb [cytosol] => Phosphate [cytosol] + H+ [cytosol] + ADP [cytosol] + Pb [extracellular space]. Lead (Pb+2) ABC transporter, encoded by MAHDIM_00285 or MAHDIM_04885.
- H2O [cytosol] + ATP [cytosol] + K+ [extracellular space] => Phosphate [cytosol] + ADP [cytosol] + H+ [extracellular space] + K+ [cytosol]. H+/K+ gastric/non-gastric P-ATPase and ABC ATPase, encoded by MAHDIM_06775 or MAHDIM_07740 or MAHDIM_12725. MetaNetX MNXR100657.
- H+ [extracellular space] + 4-Hydroxyphenylacetate [extracellular space] <=> H+ [cytosol] + 4-Hydroxyphenylacetate [cytosol]. ydroxyphenylacetate transport in via proton symporter, encoded by MAHDIM_00935.
- H2O [cytosol] + ATP [cytosol] + Na+ [cytosol] + K+ [extracellular space] => Phosphate [cytosol] + H+ [cytosol] + ADP [cytosol] + Na+ [extracellular space] + K+ [cytosol]. Na+/K+-exchanging ATPase, encoded by MAHDIM_06775 or MAHDIM_07740 or MAHDIM_12725.
- Na+ [extracellular space] + K+ [cytosol] <=> Na+ [cytosol] + K+ [extracellular space]. potassium sodium antiporter, encoded by MAHDIM_02545 or MAHDIM_03610 or MAHDIM_05725 or MAHDIM_09060 or MAHDIM_11155. MetaNetX MNXR101907.
- H2O [cytosol] + ATP [cytosol] + D-Arabinose [extracellular space] => Phosphate [cytosol] + H+ [cytosol] + ADP [cytosol] + D-Arabinose [cytosol]. L-arabinose transport via ABC system, encoded by MAHDIM_02740 or MAHDIM_07565 or MAHDIM_09235.
- H+ [extracellular space] + D-Arabinose [extracellular space] <=> H+ [cytosol] + D-Arabinose [cytosol]. D-Arabinose transport via proton symport, encoded by MAHDIM_03550 or MAHDIM_08170 or MAHDIM_08180.
- CoA [extracellular space] <=> CoA [cytosol]. CoA transporter, encoded by MAHDIM_08520.
- H2O [cytosol] + ATP [cytosol] + Glycine [extracellular space] => Phosphate [cytosol] + H+ [cytosol] + ADP [cytosol] + Glycine [cytosol]. ATP phosphohydrolase (polar-amino-acid-importing) (EC 3.6.3.21), encoded by MAHDIM_04960 or MAHDIM_04965 or MAHDIM_07900 or MAHDIM_07905.
- H2O [cytosol] + ATP [cytosol] + L-Serine [extracellular space] => Phosphate [cytosol] + H+ [cytosol] + ADP [cytosol] + L-Serine [cytosol]. ATP phosphohydrolase (polar-amino-acid-importing) (EC 3.6.3.21), encoded by MAHDIM_10000 or MAHDIM_10190.
- H2O [cytosol] + ATP [cytosol] + Maltodextrin [extracellular space] => Phosphate [cytosol] + H+ [cytosol] + ADP [cytosol] + Maltodextrin [cytosol]. rxn11140, encoded by MAHDIM_02740.
- H+ [extracellular space] + NH3 [extracellular space] => H+ [cytosol] + NH3 [cytosol]. ammonia transporter, encoded by MAHDIM_08675.
- H+ [extracellular space] + L-Lactate [periplasm] <=> H+ [cytosol] + L-Lactate [cytosol]. transport of lactate [extraorganism-cytosol](secondary symport), encoded by MAHDIM_05680 or MAHDIM_07110 or MAHDIM_11765.
- H+ [extracellular space] + L-Lactate [extracellular space] <=> H+ [cytosol] + L-Lactate [cytosol]. L-lactate reversible transport via proton symport, encoded by MAHDIM_05680 or MAHDIM_07110 or MAHDIM_11765. MetaNetX MNXR101277.
- L-Lactate [cytosol] + H+ [extracellular space] => H+ [cytosol] + L-Lactate [extracellular space]. L-lactate transport out via proton antiport, encoded by MAHDIM_05680 or MAHDIM_07110 or MAHDIM_11765.
- H+ [extracellular space] + Fumarate [periplasm] <=> H+ [cytosol] + Fumarate [cytosol]. transport of fumarate [extraorganism-cytosol](secondary symport), encoded by MAHDIM_00610.
- 2 H+ [extracellular space] + Fumarate [extracellular space] <=> 2 H+ [cytosol] + Fumarate [cytosol]. Transport of dicarboxylates, extracellular (EC 2.A.56.-.-), encoded by MAHDIM_00610.
- Fumarate [cytosol] + H+ [extracellular space] => H+ [cytosol] + Fumarate [extracellular space]. FUMt3, encoded by MAHDIM_00610.
- H+ [extracellular space] + Nitrate [periplasm] <=> H+ [cytosol] + Nitrate [cytosol]. transport of no3- [extraorganism-cytosol](secondary symport), encoded by MAHDIM_09380.
- Nitrate [extracellular space] + H+ [extracellular space] <=> H+ [cytosol] + Nitrate [cytosol]. nitrate transport in via proton symport, encoded by MAHDIM_09380.
- Nitrate [cytosol] + H+ [extracellular space] => H+ [cytosol] + Nitrate [extracellular space]. NO3t3, encoded by MAHDIM_09380.
- H2O [cytosol] + ATP [cytosol] + Nitrate [extracellular space] => Phosphate [cytosol] + H+ [cytosol] + ADP [cytosol] + Nitrate [cytosol]. nitrate-transporting ATPase (EC 3.6.3.26, 7.3.2.e), encoded by MAHDIM_09580. MetaNetX MNXR101991.
- H+ [extracellular space] + L-Tyrosine [periplasm] <=> H+ [cytosol] + L-Tyrosine [cytosol]. transport of l-tyrosine [extraorganism-cytosol](secondary symport), encoded by MAHDIM_02430 or MAHDIM_10370 or MAHDIM_12460.
- H+ [extracellular space] + L-Tyrosine [extracellular space] <=> H+ [cytosol] + L-Tyrosine [cytosol]. TYRt6 (EC 2.A.3.1.-), encoded by MAHDIM_02430 or MAHDIM_10370 or MAHDIM_12460. MetaNetX MNXR105003.
- L-Tyrosine [cytosol] + H+ [extracellular space] => H+ [cytosol] + L-Tyrosine [extracellular space]. L-tyrosine transport in via proton antiport (vacuolar), encoded by MAHDIM_02430 or MAHDIM_10370 or MAHDIM_12460.
- H+ [extracellular space] + Fe2+ [periplasm] => H+ [cytosol] + Fe2+ [cytosol]. transport of fe+2 [extraorganism-cytosol](secondary symport), encoded by MAHDIM_00180.
- H+ [extracellular space] + Fe2+ [extracellular space] <=> H+ [cytosol] + Fe2+ [cytosol]. Transport of Fe2+, encoded by MAHDIM_00180. MetaNetX MNXR99501.
- Fe2+ [cytosol] + H+ [extracellular space] => H+ [cytosol] + Fe2+ [extracellular space]. iron (Fe+2) transport out via proton antiport (periplasm), encoded by MAHDIM_00180. MetaNetX MNXR99506.
- H2O [cytosol] + ATP [cytosol] + Fe2+ [extracellular space] => Phosphate [cytosol] + H+ [cytosol] + ADP [cytosol] + Fe2+ [cytosol]. iron (II) transport via ABC system, encoded by MAHDIM_00035 or MAHDIM_01935 or MAHDIM_02140 or MAHDIM_02285 or MAHDIM_02295 or MAHDIM_02740 or MAHDIM_04320 or MAHDIM_04885 or MAHDIM_06625 or MAHDIM_07500 or MAHDIM_07505 or MAHDIM_07510.
- H+ [extracellular space] + GLUM [cytosol] => H+ [cytosol] + GLUM [extracellular space]. D-Glucosamine transport via proton antiport, encoded by MAHDIM_08180.
- Phosphoenolpyruvate [cytosol] + GLUM [extracellular space] => Pyruvate [cytosol] + D-Glucosamine phosphate [cytosol]. D-glucosamine transport via PEP:Pyr PTS, encoded by MAHDIM_01475 or MAHDIM_02710 or MAHDIM_03820 or MAHDIM_03945 or MAHDIM_09630 or MAHDIM_09640.
- H+ [extracellular space] + Xylitol [extracellular space] <=> H+ [cytosol] + Xylitol [cytosol]. Xylitol transport via proton symport, encoded by MAHDIM_08180.
- H+ [extracellular space] + D-Mannitol [extracellular space] <=> H+ [cytosol] + D-Mannitol [cytosol]. Mannitol transport via proton symport, encoded by MAHDIM_08180.
- Agmatine [cytosol] + 2 H+ [extracellular space] => 2 H+ [cytosol] + Agmatine [extracellular space]. Agmatine transport via proton antiport, encoded by MAHDIM_09600.
- H+ [extracellular space] + CELB [extracellular space] <=> H+ [cytosol] + CELB [cytosol]. Cellobiose transport via proton symport, encoded by MAHDIM_08180 or MAHDIM_08195.
- 2 H+ [extracellular space] + Oxalate [extracellular space] <=> 2 H+ [cytosol] + Oxalate [cytosol]. Oxalate transport via proton symport, encoded by MAHDIM_00250.
- Formate [cytosol] + H+ [extracellular space] + Oxalate [extracellular space] <=> H+ [cytosol] + Oxalate [cytosol] + Formate [extracellular space]. oxalate formate antiporter, encoded by MAHDIM_00250.
- H+ [extracellular space] + Formate [extracellular space] <=> H+ [cytosol] + Formate [cytosol]. formate transport in via proton symport, encoded by MAHDIM_00250.
- Formate [cytosol] + H+ [extracellular space] => H+ [cytosol] + Formate [extracellular space]. formate transport out via proton antiport, encoded by MAHDIM_00250.
- NAD [extracellular space] <=> NAD [cytosol]. NAD transport, nuclear through pores, encoded by MAHDIM_08310. MetaNetX MNXR101900.
- H+ [cytosol] + NADH [cytosol] + 2 Na+ [cytosol] + Ubiquinone-8 [cytosol] => NAD [cytosol] + 2 Na+ [extracellular space] + Ubiquinol-8 [cytosol]. NADH-Ubiquinone Oxidoreductase (Na+ translocating), encoded by MAHDIM_00610 or MAHDIM_02545 or MAHDIM_03840 or MAHDIM_05680 or MAHDIM_05725 or MAHDIM_08065 or MAHDIM_09220 or MAHDIM_11155.
- H2O [cytosol] + ATP [cytosol] + GABA [extracellular space] => Phosphate [cytosol] + H+ [cytosol] + ADP [cytosol] + GABA [cytosol]. 4-Aminobutyrate transport via ABC system, encoded by MAHDIM_06625.
- H2O [cytosol] + ATP [cytosol] + D-Mannose [extracellular space] => Phosphate [cytosol] + H+ [cytosol] + ADP [cytosol] + D-Mannose [cytosol]. D-mannose transport via ABC system, encoded by MAHDIM_02385 or MAHDIM_02740 or MAHDIM_09230.
- H2O [cytosol] + ATP [cytosol] + D-Mannitol [extracellular space] => Phosphate [cytosol] + H+ [cytosol] + ADP [cytosol] + D-Mannitol [cytosol]. D-mannitol transport via ABC system, encoded by MAHDIM_02740.
- H+ [cytosol] + Deoxycholate [cytosol] <=> H+ [extracellular space] + Deoxycholate [extracellular space]. Deoxycholate transporter, encoded by MAHDIM_03550.
- H+ [cytosol] + Cholate [cytosol] <=> Cholate [extracellular space] + H+ [extracellular space]. Cholate transporter, encoded by MAHDIM_05725.
- H2O [cytosol] + ATP [cytosol] + Folate [extracellular space] => Phosphate [cytosol] + H+ [cytosol] + ADP [cytosol] + Folate [cytosol]. folate ABC transporter, encoded by MAHDIM_02020.
- H+ [cytosol] + Phosphoenolpyruvate [cytosol] + N-Acetyl-D-chondrosamine [extracellular space] => Pyruvate [cytosol] + N-Acetyl-D-galactosamine 6-phosphate [cytosol]. N acetylgalactosamine via PTS, encoded by MAHDIM_09630.
- H2O [extracellular space] <=> H2O [cytosol]. H2Ot5, no gene assigned. MetaNetX MNXR98641.
- CO2 [extracellular space] <=> CO2 [cytosol]. CO2 transporter via diffusion, no gene assigned. MetaNetX MNXR96810.
- O2 [extracellular space] <=> O2 [cytosol]. O2 transport via diffusion, no gene assigned. MetaNetX MNXR102090.
- H+ [extracellular space] + 5-Methylthio-D-ribose [extracellular space] <=> H+ [cytosol] + 5-Methylthio-D-ribose [cytosol]. 5-Methylthio-D-ribose transport in/out via proton symport, no gene assigned.
- H+ [extracellular space] + Acetate [extracellular space] <=> H+ [cytosol] + Acetate [cytosol]. acetate reversible transport via proton symport (EC 2.A.1.13.-), no gene assigned. MetaNetX MNXR95429.
- Urea [extracellular space] <=> Urea [cytosol]. Urea transport via facilitate diffusion, no gene assigned. MetaNetX MNXR105156.
- (R)-1,2-Propanediol [cytosol] <=> (R)-1,2-Propanediol [extracellular space]. (R)-Propane-1,2-diol transport via diffusion (extracellular to periplasm), no gene assigned. MetaNetX MNXR94683.
- 1,2-Propanediol [cytosol] <=> 1,2-Propanediol [extracellular space]. (S)-Propane-1,2-diol transport via diffusion (extracellular to periplasm), no gene assigned.
- Acetaldehyde [cytosol] <=> Acetaldehyde [extracellular space]. acetaldehyde transport via diffusion (extracellular to periplasm), no gene assigned.
- HCN [cytosol] <=> HCN [extracellular space]. Cyanide transport via diffusion (extracellular to periplasm), no gene assigned.
- DMSO [cytosol] <=> DMSO [extracellular space]. Dimethyl sulfoxide transport via diffusion (extracellular to periplasm), no gene assigned. MetaNetX MNXR97533.
- Methyl sulfide [cytosol] <=> Methyl sulfide [extracellular space]. Dimethyl sulfide transport via diffusion (extracellular to periplasm), no gene assigned.
- Ethanol [cytosol] <=> Ethanol [extracellular space]. ethanol transport via diffusion (extracellular to periplasm), no gene assigned. MetaNetX MNXR97980.
- Formaldehyde [cytosol] <=> Formaldehyde [extracellular space]. formaldehyde transport via diffusion (extracellular to periplasm), no gene assigned.
- D-Glyceraldehyde [cytosol] <=> D-Glyceraldehyde [extracellular space]. Glyceraldehyde transport via diffusion (extracellular to periplasm), no gene assigned.
- H2O2 [cytosol] <=> H2O2 [extracellular space]. hydrogen peroxide transport via diffusion (external), no gene assigned. MetaNetX MNXR98640.
- H+ [cytosol] + H2S [cytosol] <=> H+ [extracellular space] + H2S [extracellular space]. h2s transport (periplasm), no gene assigned. MetaNetX MNXR100494.
- indol [cytosol] <=> indol [extracellular space]. Indole transport via diffusion (extracellular to periplasm), no gene assigned. MetaNetX MNXR100836.
- Molybdate [cytosol] <=> Molybdate [extracellular space]. molybdate transport via diffusion (extracellular to periplasm), no gene assigned.
- Nitrous oxide [cytosol] <=> Nitrous oxide [extracellular space]. nitrious oxide transport via diffusion (extracellular to periplasm), no gene assigned.
- NO [cytosol] <=> NO [extracellular space]. nitric oxide transport via diffusion (extracellular to periplasm), no gene assigned.
- Propanal [cytosol] <=> Propanal [extracellular space]. propanal transport via diffusion (extracellular to periplasm), no gene assigned.
- (CH3)3NO [cytosol] <=> (CH3)3NO [extracellular space]. Trimethylamine N-oxide transport via diffusion (extracellular to periplasm), no gene assigned.
- MTTL [extracellular space] <=> MTTL [cytosol]. Methanethiol Transport, no gene assigned.
- Methane [extracellular space] <=> Methane [cytosol]. Methane Transport, no gene assigned. MetaNetX MNXR96664.
- H+ [extracellular space] + CO [cytosol] <=> H+ [cytosol] + CO [extracellular space]. CO transporter via diffusion, no gene assigned. MetaNetX MNXR96863.
- Methanol [extracellular space] <=> Methanol [cytosol]. Methanol diffusion, no gene assigned. MetaNetX MNXR101464.
- N2 [extracellular space] <=> N2 [cytosol]. Nitrogen exchange, diffusion, no gene assigned.
- hn [extracellular space] <=> hn [cytosol]. Ex16, no gene assigned.
- n-Butanol [cytosol] <=> n-Butanol [extracellular space]. TrnRxn_cpd03662, no gene assigned.
- Acetone [cytosol] <=> Acetone [extracellular space]. Acetone diffusion, no gene assigned.
- 1,3-Propanediol [cytosol] <=> 1,3-Propanediol [extracellular space]. rxn90023_c0, no gene assigned.
- H2O + 4-Nitrophenyl phosphate => Phosphate + PNP in the cytosol. 4-Nitrophenyl phosphate phosphohydrolase (EC 3.1.3.2), no gene assigned. KEGG R03024; MetaNetX MNXR107896.
- UDP-N-acetyl-D-mannosamine + Undecaprenyl diphospho N-acetyl-glucosamine <=> UDP + N-Acetyl-beta-D-mannosaminyl-1,4-N-acetyl-D- glucosaminyldiphosphoundecaprenol in the cytosol. UDP-N-acetyl-D-mannosamine:N-acetyl-beta-D-glucosaminyldiphosphoundecaprenol beta-1,4-N-acetylmannosaminyltransferase (EC 2.4.1.187), no gene assigned. MetaNetX MNXR109685.
- H2O + 1,2-dioctadecanoyl-sn-glycerol 3-phosphate => Phosphate + H+ + 1,2-Diacyl-sn-glycerol dioctadecanoyl in the cytosol. Phosphatidate phosphatase (n-C18:0) (EC 3.1.3.4), no gene assigned.
- UDP-glucose + 1,2-Diacyl-sn-glycerol dioctadecanoyl <=> UDP + Monoglucosyl-1,2 distearoylglycerol in the cytosol. stearoyl-UDP-glucosyltransferase (monoglucosyl), no gene assigned.
- UDP-glucose + Monoglucosyl-1,2 distearoylglycerol <=> UDP + Diglucosyl-1,2 distearoylglycerol in the cytosol. stearoyl-UDP-glucosyltransferase (diglucosyl), no gene assigned.
- Na+ [extracellular space] + PAN [extracellular space] <=> Na+ [cytosol] + PAN [cytosol]. Pantothenate sodium symporter (periplasm), no gene assigned. MetaNetX MNXR103054.
- Tetrahydrofolate [cytosol] <=> Tetrahydrofolate [extracellular space]. 5,6,7,8-Tetrahydrofolate transport, diffusion, mitochondrial, no gene assigned.
- H2O + 30 UDP-glucose + 30 UDP-N-acetyl-D-galactosamine <=> 30 H+ + 30 UDP + 30 UMP + tcam in the cytosol. TECA4S, no gene assigned.
- H2O + 1,2-diisoheptadecanoyl-sn-glycerol 3-phosphate => Phosphate + H+ + 1,2-Diisoheptadecanoyl-sn-glycerol in the cytosol. isoheptadecanoyl-phosphatidic acid phosphatase (EC 3.1.3.4), no gene assigned.
- UDP-glucose + 1,2-Diisoheptadecanoyl-sn-glycerol <=> UDP + Monoglucosyl-1,2 diisoheptadecanoylglycerol in the cytosol. isoheptadecanoyl-UDP-glucosyltransferase (monoglucosyl), no gene assigned.
- UDP-glucose + Monoglucosyl-1,2 diisoheptadecanoylglycerol <=> UDP + Diglucosyl-1,2 diisoheptadecanoylglycerol in the cytosol. isoheptadecanoyl-UDP-glucosyltransferase (diglucosyl), no gene assigned.
- H2O + 1,2-dianteisoheptadecanoyl-sn-glycerol 3-phosphate => Phosphate + H+ + 1,2-Dianteisoheptadecanoyl-sn-glycerol in the cytosol. anteisoheptadecanoyl-phosphatidic acid phosphatase (EC 3.1.3.4), no gene assigned.
- UDP-glucose + 1,2-Dianteisoheptadecanoyl-sn-glycerol <=> UDP + Monoglucosyl-1,2 dianteisoheptadecanoylglycerol in the cytosol. anteisoheptadecanoyl-UDP-glucosyltransferase (monoglucosyl), no gene assigned.
- UDP-glucose + Monoglucosyl-1,2 dianteisoheptadecanoylglycerol <=> UDP + Diglucosyl-1,2 dianteisoheptadecanoylglycerol in the cytosol. anteisoheptadecanoyl-UDP-glucosyltransferase (diglucosyl), no gene assigned.
- 2 Phosphatidylglycerol dioctadecanoyl <=> Glycerol + Stearoylcardiolipin (B. subtilis) in the cytosol. stearoyl-cardiolipin synthase, no gene assigned.
- Glycerol [cytosol] <=> Glycerol [extracellular space]. glycerol transport in/out via diffusion reversible, encoded by MAHDIM_11765. MetaNetX MNXR100343.
- H+ [extracellular space] + Glycerol [extracellular space] => H+ [cytosol] + Glycerol [cytosol]. Glycerol transport via proton symport, encoded by MAHDIM_03140 or MAHDIM_08170 or MAHDIM_08180.
- 2 Diisoheptadecanoylphosphatidylglycerol <=> Glycerol + Isoheptadecanoylcardiolipin (B. subtilis) in the cytosol. isoheptadecanoyl-cardiolipin synthase, no gene assigned.
- 2 Dianteisoheptadecanoylphosphatidylglycerol <=> Glycerol + Anteisoheptadecanoylcardiolipin (B. subtilis) in the cytosol. anteisoheptadecanoyl-cardiolipin synthase, no gene assigned.
- 2 H+ + NADPH + NH3 + tetrahydrodipicolinate <=> NADP + meso-2,6-Diaminopimelate in the cytosol. diaminopimelate dehydrogenase, no gene assigned. MetaNetX MNXR97142.
- 23 H+ + 16 NADPH + Acetoacetyl-ACP + 7 Malonyl-acyl-carrierprotein- => 8 H2O + 7 CO2 + 16 NADP + 7 ACP + Octadecanoyl-ACP in the cytosol. Fatty acid biosynthesis (n-C18:0), no gene assigned.
- H+ [extracellular space] + GSH [extracellular space] <=> H+ [cytosol] + GSH [cytosol]. Glutathione transport via proton symport, no gene assigned.
- 2 NAD + 5-Methyltetrahydrofolate + 2 Reducedferredoxin <=> 2 NADH + 5-10-Methylenetetrahydrofolate + 2 Oxidizedferredoxin in the cytosol. methylene tetrahydrofolate reductase (bifurcating), no gene assigned.
- H2O [cytosol] + ATP [cytosol] + Zn2+ [extracellular space] => Phosphate [cytosol] + H+ [cytosol] + ADP [cytosol] + Zn2+ [cytosol]. zinc transport via ABC system (EC 3.A.1.15.-, 7.2.2.s), encoded by MAHDIM_00035 or MAHDIM_00285 or MAHDIM_00530 or MAHDIM_04885 or MAHDIM_07425 or MAHDIM_07500 or MAHDIM_07510. MetaNetX MNXR105281.
- H2O [cytosol] + ATP [cytosol] + Zn2+ [cytosol] => Phosphate [cytosol] + H+ [cytosol] + ADP [cytosol] + Zn2+ [extracellular space]. Zn2+-exporting ATPase (EC 3.6.3.5, 7.2.2.j), encoded by MAHDIM_00035 or MAHDIM_00285 or MAHDIM_00530 or MAHDIM_04885 or MAHDIM_07425 or MAHDIM_07500 or MAHDIM_07510. MetaNetX MNXR105277.
- Zn2+ [cytosol] + 2 H+ [extracellular space] <=> 2 H+ [cytosol] + Zn2+ [extracellular space]. zinc (Zn+2) transport out via proton antiport (periplasm), encoded by MAHDIM_00180 or MAHDIM_12460. MetaNetX MNXR105278.
- H2O [cytosol] + ATP [cytosol] + L-Lysine [extracellular space] => Phosphate [cytosol] + H+ [cytosol] + ADP [cytosol] + L-Lysine [cytosol]. ATP phosphohydrolase (polar-amino-acid-importing) (EC 3.6.3.21), encoded by MAHDIM_03180 or MAHDIM_10000 or MAHDIM_10005 or MAHDIM_10190. MetaNetX MNXR101265.
- L-Lysine [cytosol] + H+ [extracellular space] => H+ [cytosol] + L-Lysine [extracellular space]. L-lysine transport out via proton antiport reversible, encoded by MAHDIM_00610 or MAHDIM_02430 or MAHDIM_02480 or MAHDIM_03550 or MAHDIM_11695 or MAHDIM_12460.
- L-Lysine [extracellular space] + H+ [extracellular space] <=> H+ [cytosol] + L-Lysine [cytosol]. Lysine transporter, encoded by MAHDIM_00610 or MAHDIM_02430 or MAHDIM_02480 or MAHDIM_03550 or MAHDIM_11695 or MAHDIM_12460. MetaNetX MNXR101266.
- H2O [cytosol] + ATP [cytosol] + L-Arginine [extracellular space] => Phosphate [cytosol] + H+ [cytosol] + ADP [cytosol] + L-Arginine [cytosol]. ATP phosphohydrolase (polar-amino-acid-importing) (EC 3.6.3.21, 3.A.1.3.-), encoded by MAHDIM_03180 or MAHDIM_10000 or MAHDIM_10005 or MAHDIM_10190. MetaNetX MNXR95952.
- L-Arginine [extracellular space] + H+ [extracellular space] <=> H+ [cytosol] + L-Arginine [cytosol]. Arginine symporter, encoded by MAHDIM_00610 or MAHDIM_02480 or MAHDIM_03550 or MAHDIM_11675 or MAHDIM_11695 or MAHDIM_12460.
- L-Arginine [cytosol] + H+ [extracellular space] => H+ [cytosol] + L-Arginine [extracellular space]. L-arginine transport out via proton antiport (cytoplasm to periplasm), encoded by MAHDIM_00610 or MAHDIM_02480 or MAHDIM_03550 or MAHDIM_11675 or MAHDIM_11695 or MAHDIM_12460.
- H2O [cytosol] + ATP [cytosol] + L-Glutamine [extracellular space] => Phosphate [cytosol] + H+ [cytosol] + ADP [cytosol] + L-Glutamine [cytosol]. ATP phosphohydrolase (polar-amino-acid-importing) (EC 3.6.3.21, 7.4.2.1), encoded by MAHDIM_10000 or MAHDIM_10005 or MAHDIM_10190. MetaNetX MNXR100258.
- L-Glutamine [extracellular space] + Na+ [extracellular space] <=> L-Glutamine [cytosol] + Na+ [cytosol]. Na+ Glutamine symporter, encoded by MAHDIM_12460.
- L-Glutamine [extracellular space] + H+ [extracellular space] <=> H+ [cytosol] + L-Glutamine [cytosol]. L-glutamine reversible transport via proton symport, encoded by MAHDIM_12460.
- L-Glutamine [cytosol] + H+ [extracellular space] => H+ [cytosol] + L-Glutamine [extracellular space]. L-glutamine transport in via proton antiport (vacuolar), encoded by MAHDIM_12460.
- L-Glutamine + Glyceraldehyde3-phosphate + D-Ribulose5-phosphate => 3 H2O + Phosphate + H+ + L-Glutamate + Pyridoxal phosphate in the cytosol. Pyridoxal 5-phosphate synthase (EC 4.3.3.6), no gene assigned. KEGG R07456; MetaNetX MNXR103369.
- H2O [cytosol] + ATP [cytosol] + Ornithine [extracellular space] => Phosphate [cytosol] + H+ [cytosol] + ADP [cytosol] + Ornithine [cytosol]. ornithine transport via ABC system (EC 3.6.3.21), encoded by MAHDIM_10005. MetaNetX MNXR102222.
- Ornithine [extracellular space] + H+ [extracellular space] <=> H+ [cytosol] + Ornithine [cytosol]. Arginine permease, encoded by MAHDIM_00610 or MAHDIM_11675 or MAHDIM_11695.
- Ornithine [cytosol] + H+ [extracellular space] => H+ [cytosol] + Ornithine [extracellular space]. ornithine mitochondrial transport via proton antiport, encoded by MAHDIM_00610 or MAHDIM_11675 or MAHDIM_11695.
- H+ + Ornithine => CO2 + Putrescine in the cytosol. L-ornithine carboxy-lyase (putrescine-forming) (EC 4.1.1.17), no gene assigned. KEGG R00670; MetaNetX MNXR102209.
- Putrescine [cytosol] + H+ [extracellular space] => H+ [cytosol] + Putrescine [extracellular space]. putrescine transport in via proton antiport, irreversible, encoded by MAHDIM_09600 or MAHDIM_11695 or MAHDIM_12460.
- H2O [cytosol] + ATP [cytosol] + Putrescine [extracellular space] => Phosphate [cytosol] + H+ [cytosol] + ADP [cytosol] + Putrescine [cytosol]. putrescine transport via ABC system (EC 3.6.3.31), encoded by MAHDIM_06625. MetaNetX MNXR103338.
- Putrescine [extracellular space] + H+ [extracellular space] => H+ [cytosol] + Putrescine [cytosol]. Transport of putrescine, extracellular, encoded by MAHDIM_09600 or MAHDIM_11695 or MAHDIM_12460. MetaNetX MNXR103340.
- H2O [cytosol] + ATP [cytosol] + D-Ribose [extracellular space] => Phosphate [cytosol] + H+ [cytosol] + ADP [cytosol] + D-Ribose [cytosol]. monosaccharide-transporting ATPase (EC 3.6.3.17), encoded by MAHDIM_07565 or MAHDIM_09235. MetaNetX MNXR104034.
- H2O [cytosol] + ATP [cytosol] + D-Ribose [cytosol] => Phosphate [cytosol] + H+ [cytosol] + ADP [cytosol] + D-Ribose [extracellular space]. D-ribose transport out via ABC system (EC 3.A.1.2.-), encoded by MAHDIM_07565 or MAHDIM_09235.
- H2O [cytosol] + ATP [cytosol] + L-Histidine [extracellular space] => Phosphate [cytosol] + H+ [cytosol] + ADP [cytosol] + L-Histidine [cytosol]. ATP phosphohydrolase (polar-amino-acid-importing) (EC 3.6.3.21), encoded by MAHDIM_02255 or MAHDIM_03180 or MAHDIM_07905 or MAHDIM_10000 or MAHDIM_10005 or MAHDIM_10190. MetaNetX MNXR100644.
- L-Histidine [extracellular space] + H+ [extracellular space] <=> H+ [cytosol] + L-Histidine [cytosol]. HISt2, encoded by MAHDIM_00610 or MAHDIM_02430 or MAHDIM_03550 or MAHDIM_11695 or MAHDIM_12410 or MAHDIM_12460.
- L-Histidine [cytosol] + H+ [extracellular space] => H+ [cytosol] + L-Histidine [extracellular space]. L-histidine transport in via proton antiport (vacuolar), encoded by MAHDIM_00610 or MAHDIM_02430 or MAHDIM_03550 or MAHDIM_11695 or MAHDIM_12410 or MAHDIM_12460.
- H2O [cytosol] + ATP [cytosol] + Co2+ [extracellular space] => Phosphate [cytosol] + H+ [cytosol] + ADP [cytosol] + Co2+ [cytosol]. Cobalt-ABC transport, encoded by MAHDIM_00285 or MAHDIM_01935 or MAHDIM_02015 or MAHDIM_02020 or MAHDIM_02270.
- H2O [cytosol] + ATP [cytosol] + Co2+ [cytosol] => Phosphate [cytosol] + H+ [cytosol] + ADP [cytosol] + Co2+ [extracellular space]. Cobalt (Co+2) ABC transporter (periplasm), encoded by MAHDIM_00285 or MAHDIM_01935 or MAHDIM_02015 or MAHDIM_02020 or MAHDIM_02270.
- Co2+ [cytosol] + 2 H+ [extracellular space] <=> 2 H+ [cytosol] + Co2+ [extracellular space]. cobalt (Co+2) transport out via proton antiport (periplasm), encoded by MAHDIM_00180 or MAHDIM_12460.
- H2O [cytosol] + ATP [cytosol] + L-Threonine [extracellular space] => Phosphate [cytosol] + H+ [cytosol] + ADP [cytosol] + L-Threonine [cytosol]. ATP phosphohydrolase (polar-amino-acid-importing) (EC 3.6.3.21), encoded by MAHDIM_10000 or MAHDIM_10190.
- L-Threonine [extracellular space] + H+ [extracellular space] <=> H+ [cytosol] + L-Threonine [cytosol]. THRt2, encoded by MAHDIM_02430. MetaNetX MNXR104850.
- L-Threonine [cytosol] + H+ [extracellular space] => H+ [cytosol] + L-Threonine [extracellular space]. L-threonine efflux transport via proton antiport (periplasm), encoded by MAHDIM_02430. MetaNetX MNXR104851.
- L-Threonine [extracellular space] + Na+ [extracellular space] <=> L-Threonine [cytosol] + Na+ [cytosol]. L-threonine  via sodium symport (periplasm), encoded by MAHDIM_02430.
- L-Threonine [cytosol] + H+ [extracellular space] <=> H+ [cytosol] + L-Threonine [periplasm]. transport of l-threonine [cytosol-extraorganism](secondary antiport), encoded by MAHDIM_02430.
- H2O [cytosol] + ATP [cytosol] + L-Arabinose [extracellular space] => Phosphate [cytosol] + H+ [cytosol] + ADP [cytosol] + L-Arabinose [cytosol]. L-arabinose transport via ABC system, encoded by MAHDIM_02740 or MAHDIM_07565 or MAHDIM_09235.
- L-Arabinose [extracellular space] + H+ [extracellular space] <=> H+ [cytosol] + L-Arabinose [cytosol]. L-arabinose transport via proton symport, encoded by MAHDIM_03550 or MAHDIM_08170 or MAHDIM_08180.
- L-Arabinose [cytosol] + H+ [extracellular space] => H+ [cytosol] + L-Arabinose [extracellular space]. L-arabinose transport via proton antiport (periplasm), encoded by MAHDIM_03550 or MAHDIM_08170 or MAHDIM_08180.
- H2O [cytosol] + ATP [cytosol] + Ni2+ [extracellular space] => Phosphate [cytosol] + H+ [cytosol] + ADP [cytosol] + Ni2+ [cytosol]. nickel transport via ABC system (EC 3.6.3.24, 7.2.2.i), encoded by MAHDIM_00285 or MAHDIM_01935 or MAHDIM_02385 or MAHDIM_07175.
- H2O [cytosol] + ATP [cytosol] + Ni2+ [cytosol] => Phosphate [cytosol] + H+ [cytosol] + ADP [cytosol] + Ni2+ [extracellular space]. Nickle (Ni+2) ABC transporter (periplasm), encoded by MAHDIM_00285 or MAHDIM_01935 or MAHDIM_02385 or MAHDIM_07175.
- Ni2+ [cytosol] + 2 H+ [extracellular space] <=> 2 H+ [cytosol] + Ni2+ [extracellular space]. nickle (Ni+2) transport out via proton antiport (periplasm), encoded by MAHDIM_00180 or MAHDIM_12460.
- H2O [cytosol] + ATP [cytosol] + L-Cysteine [extracellular space] => Phosphate [cytosol] + H+ [cytosol] + ADP [cytosol] + L-Cysteine [cytosol]. ATP phosphohydrolase (polar-amino-acid-importing) (EC 3.6.3.21), encoded by MAHDIM_04290 or MAHDIM_04330 or MAHDIM_10190. MetaNetX MNXR97025.
- H2O [cytosol] + ATP [cytosol] + L-Cysteine [cytosol] => Phosphate [cytosol] + H+ [cytosol] + ADP [cytosol] + L-Cysteine [extracellular space]. L-cysteine export via ABC system (cytoplasm to periplasm), encoded by MAHDIM_04290 or MAHDIM_04330 or MAHDIM_10190. MetaNetX MNXR97026.
- H+ [extracellular space] + L-Cysteine [extracellular space] <=> H+ [cytosol] + L-Cysteine [cytosol]. L-cysteine reversible transport via proton symport, encoded by MAHDIM_02430 or MAHDIM_02530 or MAHDIM_03550 or MAHDIM_09220. MetaNetX MNXR97027.
- Na+ [extracellular space] + L-Leucine [extracellular space] <=> L-Leucine [cytosol] + Na+ [cytosol]. L-leucine transport in via sodium symport, encoded by MAHDIM_00870 or MAHDIM_12460. MetaNetX MNXR101056.
- H+ [extracellular space] + L-Leucine [extracellular space] <=> H+ [cytosol] + L-Leucine [cytosol]. Branched chain amino acid:H+ symporter (Leucine), encoded by MAHDIM_00870 or MAHDIM_12460.
- L-Leucine [cytosol] + H+ [extracellular space] => H+ [cytosol] + L-Leucine [extracellular space]. L-leucine transport in via proton antiport (vacuolar), encoded by MAHDIM_00870 or MAHDIM_12460. MetaNetX MNXR101058.
- Na+ [extracellular space] + L-Isoleucine [extracellular space] <=> L-Isoleucine [cytosol] + Na+ [cytosol]. L-isoleucine transport in via sodium symport, encoded by MAHDIM_00870 or MAHDIM_03840 or MAHDIM_12460. MetaNetX MNXR100823.
- H+ [extracellular space] + L-Isoleucine [extracellular space] <=> H+ [cytosol] + L-Isoleucine [cytosol]. Branched chain amino acid:H+ symporter (Isoleucine), encoded by MAHDIM_00870 or MAHDIM_03840 or MAHDIM_12460.
- L-Isoleucine [cytosol] + H+ [extracellular space] => H+ [cytosol] + L-Isoleucine [extracellular space]. L-isoleucine transport in via proton antiport (vacuolar), encoded by MAHDIM_00870 or MAHDIM_03840 or MAHDIM_12460. MetaNetX MNXR100825.
- H+ [extracellular space] + L-Asparagine [extracellular space] <=> H+ [cytosol] + L-Asparagine [cytosol]. L-asparagine transport in via proton symport, encoded by MAHDIM_02430 or MAHDIM_12460. MetaNetX MNXR96066.
- L-Asparagine [cytosol] + H+ [extracellular space] => H+ [cytosol] + L-Asparagine [extracellular space]. L-asparagine transport in via proton antiport (vacuolar), encoded by MAHDIM_02430 or MAHDIM_12460.
- H2O [cytosol] + ATP [cytosol] + L-Asparagine [extracellular space] => Phosphate [cytosol] + H+ [cytosol] + ADP [cytosol] + L-Asparagine [cytosol]. L-asparagine transport via ABC system (periplasm) (EC 3.6.3.21), encoded by MAHDIM_10000 or MAHDIM_10005 or MAHDIM_10190.
- H2O [cytosol] + ATP [cytosol] + Ca2+ [cytosol] => Phosphate [cytosol] + H+ [cytosol] + ADP [cytosol] + Ca2+ [extracellular space]. calcium efflux  via ABC system (EC 3.6.3.-, 3.6.3.8, 7.2.2.h), encoded by MAHDIM_00285 or MAHDIM_07740 or MAHDIM_12725. MetaNetX MNXR96435.
- H2O [cytosol] + ATP [cytosol] + Ca2+ [extracellular space] => Phosphate [cytosol] + H+ [cytosol] + ADP [cytosol] + Ca2+ [cytosol]. calcium transport via ABC system (EC 3.6.3.-), encoded by MAHDIM_00285 or MAHDIM_07740 or MAHDIM_12725. MetaNetX MNXR96434.
- H2O [cytosol] + ATP [cytosol] + Cd2+ [cytosol] => Phosphate [cytosol] + H+ [cytosol] + ADP [cytosol] + Cd2+ [extracellular space]. Cadmium-translocating P-type ATPase (EC 3.6.3.3, 3.6.3.46, 3.A.3.-.-), encoded by MAHDIM_00035 or MAHDIM_00285 or MAHDIM_00790 or MAHDIM_04885 or MAHDIM_07740.
- H+ [extracellular space] + Cd2+ [cytosol] <=> H+ [cytosol] + Cd2+ [extracellular space]. cadmium (Cd+2) transport out via proton antiport (periplasm), encoded by MAHDIM_00180.
- H2O [cytosol] + ATP [cytosol] + Cd2+ [extracellular space] => Phosphate [cytosol] + H+ [cytosol] + ADP [cytosol] + Cd2+ [cytosol]. cadmium transport in via ABC system, encoded by MAHDIM_00035 or MAHDIM_00285 or MAHDIM_00790 or MAHDIM_04885 or MAHDIM_07740.
- H2O [cytosol] + ATP [cytosol] + Cu2+ [cytosol] => Phosphate [cytosol] + H+ [cytosol] + ADP [cytosol] + Cu2+ [extracellular space]. Copper-transporting ATPase (EC 3.6.3.-, 3.6.3.4, 3.A.3.-.-), encoded by MAHDIM_00035 or MAHDIM_00285 or MAHDIM_04885 or MAHDIM_05000 or MAHDIM_05920 or MAHDIM_07500. MetaNetX MNXR96950.
- H+ [extracellular space] + Cu2+ [cytosol] <=> H+ [cytosol] + Cu2+ [extracellular space]. copper transport out via proton antiport, encoded by MAHDIM_00180 or MAHDIM_12460.
- H2O [cytosol] + ATP [cytosol] + Cu2+ [extracellular space] => Phosphate [cytosol] + H+ [cytosol] + ADP [cytosol] + Cu2+ [cytosol]. Copper transport via ABC system, encoded by MAHDIM_00035 or MAHDIM_00285 or MAHDIM_04885 or MAHDIM_05000 or MAHDIM_05920 or MAHDIM_07500.
- LACT [cytosol] + H+ [extracellular space] => H+ [cytosol] + LACT [extracellular space]. Lactose transport via proton aniport (periplasm), encoded by MAHDIM_08170 or MAHDIM_08180.
- H+ [extracellular space] + LACT [extracellular space] <=> H+ [cytosol] + LACT [cytosol]. Lactose transport via proton symport (periplasm), encoded by MAHDIM_08170 or MAHDIM_08180.
- Phosphoenolpyruvate [cytosol] + LACT [extracellular space] => Pyruvate [cytosol] + Lactose-6-phosphate [cytosol]. Lactose transport via PEP:Pyr PTS, encoded by MAHDIM_02710.